Folate biosynthesis in Parageobacillus toebii
Subsystem of Parageobacillus_toebii_MAG_01_testmultiplegenomes (TheMEMOLab/SalmonMicrobialGenomeAtlas_SMGA), a genome-scale metabolic model of Parageobacillus toebii. It holds 8 reactions and 7 genes.
The model file names no subsystems; reactions are grouped by the subsystem or pathway that their identifiers have in BiGG, VMH, KEGG or MetaCyc, so a group may be only a fragment of its pathway.

reaction | equation | compartment | EC | gene rule | PMID
GTP 8 9 hydrolase | H2O + GTP -> Formamidopyrimidine nucleoside triphosphate | cytosol | 3.5.4.16 | Parageobacillus_toebii_MAG_01__testmultiplegenomes.RAST.CDS.2089 | -
formamidopyrimidine nucleoside triphosphate amidohydrolase | H2O + Formamidopyrimidine nucleoside triphosphate <-> H+ + Formate + 2,5-Diaminopyrimidine nucleoside triphosphate | cytosol | 3.5.4.16 | Parageobacillus_toebii_MAG_01__testmultiplegenomes.RAST.CDS.2089 | -
2 5 Diaminopyrimidine nucleoside triphosphate mutase | 2,5-Diaminopyrimidine nucleoside triphosphate <-> 2,5-Diamino-6-(5-triphosphoryl-3,4-trihydroxy-2-oxopentyl)- amino-4-oxopyrimidine | cytosol | 3.5.4.16 | Parageobacillus_toebii_MAG_01__testmultiplegenomes.RAST.CDS.2089 or (Parageobacillus_toebii_MAG_01__testmultiplegenomes.RAST.CDS.725 or Parageobacillus_toebii_MAG_01__testmultiplegenomes.RAST.CDS.981) | -
2 Amino 4 hydroxy 6 erythro 1 2 3 trihydroxypropyl dihydropteridine triphosphate hydrolase | 2,5-Diamino-6-(5-triphosphoryl-3,4-trihydroxy-2-oxopentyl)- amino-4-oxopyrimidine -> H2O + 2-Amino-4-hydroxy-6-(erythro-1,2,3-trihydroxypropyl)dihydropteridine triphosphate | cytosol | 3.5.4.16 | Parageobacillus_toebii_MAG_01__testmultiplegenomes.RAST.CDS.1002 or Parageobacillus_toebii_MAG_01__testmultiplegenomes.RAST.CDS.2089 | -
2 Amino 4 hydroxy 6 erythro 1 2 3 trihydroxypropyl dihydropteridine triphosphate phosphohydrolase alkaline optimum | 3 H2O + 2-Amino-4-hydroxy-6-(erythro-1,2,3-trihydroxypropyl)dihydropteridine triphosphate -> 3 H+ + 3 Phosphate + Dihydroneopterin | cytosol | 3.1.3.1 | Parageobacillus_toebii_MAG_01__testmultiplegenomes.RAST.CDS.24 or Parageobacillus_toebii_MAG_01__testmultiplegenomes.RAST.CDS.1664 | -
2 amino 4 hydroxy 6 hydroxymethyl 7 8 dihydropteridine 4 aminobenzoate 2 amino 4 hydroxydihydropteridine 6 methenyltransferase | 4-Aminobenzoate + 6-hydroxymethyl dihydropterin <-> H2O + Dihydropteroate | cytosol | 2.5.1.15 | Parageobacillus_toebii_MAG_01__testmultiplegenomes.RAST.CDS.1729 | -
ATP 2 amino 4 hydroxy 6 hydroxymethyl 7 8 dihydropteridine 6 pyrophosphotransferase | ATP + 6-hydroxymethyl dihydropterin -> H+ + AMP + 6-hydroxymethyl-dihydropterin pyrophosphate | cytosol | 2.7.6.3 | Parageobacillus_toebii_MAG_01__testmultiplegenomes.RAST.CDS.1729 | -
2 amino 4 hydroxy 6 hydroxymethyl 7 8 dihydropteridine diphosphate 4 aminobenzoate 2 amino 4 hydroxydihydropteridine 6 methenyltransferase | 4-Aminobenzoate + 6-hydroxymethyl-dihydropterin pyrophosphate -> H+ + Diphosphate + Dihydropteroate | cytosol | 2.5.1.15 | Parageobacillus_toebii_MAG_01__testmultiplegenomes.RAST.CDS.1729 | -